A KEGG organism pathway
Organism: Myotis lucifugus (little brown bat) (Eukaryotes > Animals > Mammals > Chiroptera) (part 6 of 14)
Genes are placed on KEGG's reference pathway by orthology. The organism may not use every step.

## Reaction sequence 89
(5) 5alpha-Pregnane-3alpha,17alpha-diol-20-one <=> Androsterone. 5alpha-Pregnane-3alpha,17alpha-diol-20-one + [Reduced NADPH---hemoprotein reductase] + Oxygen <=> Androsterone + Acetate + [Oxidized NADPH---hemoprotein reductase] + H2O (R13218, EC 1.14.14.32). Catalysed by steroid 17alpha-monooxygenase / 17alpha-hydroxyprogesterone deacetylase: 102417518.
(6) Androsterone <=> Androstan-3alpha,17beta-diol. Androstan-3alpha,17beta-diol + NAD+ <=> Androsterone + NADH + H+ (R13039, EC 1.1.1.51, 1.1.1.-). Catalysed by aldo-keto reductase family 1 member C3: 102421358, 102428982; hydroxysteroid 17beta dehydrogenase 11: HSD17B11 (102440657). Alternatively: Androsterone + NADPH + H+ <=> Androstan-3alpha,17beta-diol + NADP+ (R13219, EC 1.1.1.51, 1.1.1.64). Catalysed by aldo-keto reductase family 1 member C3: 102421358, 102428982; testosterone 17beta-dehydrogenase (NADP+): HSD17B3.
(7) Androstan-3alpha,17beta-diol <=> Dihydrotestosterone. Androstan-3alpha,17beta-diol + NAD+ <=> Dihydrotestosterone + NADH + H+ (R04330, EC 1.1.1.-). Catalysed by 11-cis-retinol dehydrogenase / 3alpha-hydroxysteroid dehydrogenase: RDH5 (102418468); retinol dehydrogenase / 3alpha-hydroxysteroid dehydrogenase: DHRS9 (102438053).

## Reaction sequence 90
(1) L-Glutamine <=> Carbamoyl phosphate. 2 ATP + L-Glutamine + HCO3- + H2O <=> 2 ADP + Orthophosphate + L-Glutamate + Carbamoyl phosphate (R00575, EC 6.3.5.5). Catalysed by carbamoyl-phosphate synthase / aspartate carbamoyltransferase / dihydroorotase: CAD (102440221).
(2) Carbamoyl phosphate <=> N-Carbamoyl-L-aspartate. Carbamoyl phosphate + L-Aspartate <=> Orthophosphate + N-Carbamoyl-L-aspartate (R01397, EC 2.1.3.2). Catalysed by carbamoyl-phosphate synthase / aspartate carbamoyltransferase / dihydroorotase: CAD.
(3) N-Carbamoyl-L-aspartate <=> (S)-Dihydroorotate. (S)-Dihydroorotate + H2O <=> N-Carbamoyl-L-aspartate (R01993, EC 3.5.2.3). Catalysed by carbamoyl-phosphate synthase / aspartate carbamoyltransferase / dihydroorotase: CAD.
(4) (S)-Dihydroorotate <=> Orotate. (S)-Dihydroorotate + Quinone <=> Orotate + Hydroquinone (R01868, EC 1.3.5.2). Catalysed by dihydroorotate dehydrogenase: DHODH (102438824).
(5) Orotate + 5-Phospho-alpha-D-ribose 1-diphosphate <=> Orotidine 5'-phosphate. Orotidine 5'-phosphate + Diphosphate <=> Orotate + 5-Phospho-alpha-D-ribose 1-diphosphate (R01870, EC 2.4.2.10). Catalysed by uridine monophosphate synthetase: UMPS (102441945).
(6) Orotidine 5'-phosphate <=> UMP. Orotidine 5'-phosphate <=> UMP + CO2 (R00965, EC 4.1.1.23). Catalysed by uridine monophosphate synthetase: UMPS.

## Reaction sequence 91 (genes listed for only part of it)
(1) Propanoyl-CoA <=> Propenoyl-CoA. Electron-transferring flavoprotein + Propanoyl-CoA <=> Reduced electron-transferring flavoprotein + Propenoyl-CoA (R04432, EC 1.3.8.1). Catalysed by butyryl-CoA dehydrogenase: ACADS. Alternatively: Propanoyl-CoA + Oxygen <=> Propenoyl-CoA + Hydrogen peroxide (R12356, EC 1.3.3.6). Catalysed by acyl-CoA oxidase: ACOX1.
(2) Propenoyl-CoA <=> 3-Hydroxypropionyl-CoA. 3-Hydroxypropionyl-CoA <=> Propenoyl-CoA + H2O (R03045, EC 4.2.1.17). Catalysed by enoyl-CoA hydratase: ECHS1; enoyl-CoA hydratase / 3-hydroxyacyl-CoA dehydrogenase / 3,2-trans-enoyl-CoA isomerase: EHHADH; enoyl-CoA hydratase / long-chain 3-hydroxyacyl-CoA dehydrogenase: 102421232, 102423317.
(3) 3-Hydroxypropionyl-CoA <=> 3-Hydroxypropanoate. 3-Hydroxypropanoate + CoA <=> 3-Hydroxypropionyl-CoA + H2O (R03158, EC 3.1.2.4). Catalysed by 3-hydroxyisobutyryl-CoA hydrolase: HIBCH (102435456).
(4) 3-Hydroxypropanoate <=> 3-Oxopropanoate. Reaction R01608. No gene is listed for this step.
(5) 3-Oxopropanoate <=> Acetyl-CoA. 3-Oxopropanoate + CoA + NAD+ <=> Acetyl-CoA + CO2 + NADH + H+ (R00705, EC 1.2.1.18, 1.2.1.27). Catalysed by malonate-semialdehyde dehydrogenase (acetylating) / methylmalonate-semialdehyde dehydrogenase: ALDH6A1 (102421491). Alternatively: 3-Oxopropanoate + CoA + NADP+ <=> Acetyl-CoA + CO2 + NADPH + H+ (R00706, EC 1.2.1.18). Catalysed by malonate-semialdehyde dehydrogenase (acetylating) / methylmalonate-semialdehyde dehydrogenase: ALDH6A1.

## Reaction sequence 92 (genes listed for only part of it)
(1) Xanthine <=> Urate. Reaction R02103 (XDH), as in step 7 of reaction sequence 13. Alternatively: Reaction R02107 (XDH), as in step 7 of reaction sequence 13.
(2) Urate <=> 5-Hydroxyisourate. Urate + Oxygen + H2O <=> 5-Hydroxyisourate + Hydrogen peroxide (R02106, EC 1.7.3.3). Catalysed by urate oxidase: 102440467.
(3) 5-Hydroxyisourate <=> 5-Hydroxy-2-oxo-4-ureido-2,5-dihydro-1H-imidazole-5-carboxylate. 5-Hydroxyisourate + H2O <=> 5-Hydroxy-2-oxo-4-ureido-2,5-dihydro-1H-imidazole-5-carboxylate (R06601, EC 3.5.2.17). Catalysed by 5-hydroxyisourate hydrolase: 102433439.
(4) 5-Hydroxy-2-oxo-4-ureido-2,5-dihydro-1H-imidazole-5-carboxylate <=> (S)-Allantoin. 5-Hydroxy-2-oxo-4-ureido-2,5-dihydro-1H-imidazole-5-carboxylate <=> (S)-Allantoin + CO2 (R06604, EC 4.1.1.97). Catalysed by 2-oxo-4-hydroxy-4-carboxy-5-ureidoimidazoline decarboxylase: URAD (102443229).
(5) (S)-Allantoin <=> Allantoate. Reaction R02425. No gene is listed for this step.
(6) Allantoate <=> Urea. Allantoate + H2O <=> (S)-Ureidoglycolate + Urea (R02422, EC 3.5.3.4). Catalysed by allantoicase: ALLC (102417397).

## Reaction sequence 93 (genes listed for only part of it)
(1) Heparan sulfate <=> (GlcA)2 (GlcN)1 (GlcNAc)1 (LIdoA)1 (S)4. Heparan sulfate + H2O <=> Heparan sulfate + G13034 (R07811, EC 3.2.1.166, 3.2.1.-). Catalysed by heparanase: HPSE (102436832); heparanase 2: HPSE2 (102423584).
(2) (GlcA)2 (GlcN)1 (GlcNAc)1 (LIdoA)1 (S)4 <=> (GlcA)2 (GlcN)1 (GlcNAc)1 (LIdoA)1 (S)3. G13034 + H2O <=> G13035 + Sulfate (R07812, EC 3.1.6.13). Catalysed by iduronate 2-sulfatase: IDS (102440269).
(3) (GlcA)2 (GlcN)1 (GlcNAc)1 (LIdoA)1 (S)3 <=> (GlcA)2 (GlcN)1 (GlcNAc)1 (S)3. Reaction R07813. No gene is listed for this step.
(4) (GlcA)2 (GlcN)1 (GlcNAc)1 (S)3 <=> (GlcA)2 (GlcN)1 (GlcNAc)1 (S)2. Reaction R07814. No gene is listed for this step.
(5) (GlcA)2 (GlcN)1 (GlcNAc)1 (S)2 <=> (GlcA)2 (GlcNAc)2 (S)2. Acetyl-CoA + G13037 <=> CoA + G13038 (R07815, EC 2.3.1.78). Catalysed by heparan-alpha-glucosaminide N-acetyltransferase: HGSNAT (102424014).
(6) (GlcA)2 (GlcNAc)2 (S)2 <=> (GlcA)2 (GlcNAc)1 (S)2. G13038 + H2O <=> G13039 + N-Acetyl-D-glucosamine (R07816, EC 3.2.1.50). Catalysed by alpha-N-acetylglucosaminidase: NAGLU (102420459).
(7) (GlcA)2 (GlcNAc)1 (S)2 <=> (GlcA)2 (GlcNAc)1 (S)1. Reaction R07817. No gene is listed for this step.
(8) (GlcA)2 (GlcNAc)1 (S)1 <=> (GlcA)1 (GlcNAc)1 (S)1. G13040 + H2O <=> G09660 + D-Glucuronate (R07818, EC 3.2.1.31). Catalysed by beta-glucuronidase: GUSB.
(9) (GlcA)1 (GlcNAc)1 (S)1 <=> (GlcA)1 (GlcNAc)1. G09660 + H2O <=> G02632 + Sulfate (R07819, EC 3.1.6.14). Catalysed by N-acetylglucosamine-6-sulfatase: GNS.

## Reaction sequence 94 (genes listed for only part of it)
(1) L-Glutamyl-tRNA(Glu) <=> (S)-4-Amino-5-oxopentanoate. Reaction R04109. No gene is listed for this step.
(2) (S)-4-Amino-5-oxopentanoate <=> 5-Aminolevulinate. Reaction R02272. No gene is listed for this step.
(3) 5-Aminolevulinate <=> Porphobilinogen. Reaction R00036 (ALAD), as in step 2 of reaction sequence 17.
(4) Porphobilinogen <=> Hydroxymethylbilane. Reaction R00084 (HMBS), as in step 3 of reaction sequence 17.
(5) Hydroxymethylbilane <=> Uroporphyrinogen III. Reaction R03165 (UROS), as in step 4 of reaction sequence 17.
(6) Uroporphyrinogen III <=> Coproporphyrinogen III. Reaction R03197 (UROD), as in step 5 of reaction sequence 17.
(7) Coproporphyrinogen III <=> Coproporphyrin III. Coproporphyrinogen III + 3 Oxygen <=> Coproporphyrin III + 3 Hydrogen peroxide (R04178, EC 1.3.3.15). Catalysed by protoporphyrinogen/coproporphyrinogen III oxidase: PPOX.
(8) Coproporphyrin III <=> Fe-coproporphyrin III. Fe-coproporphyrin III + 2 H+ <=> Coproporphyrin III + Fe2+ (R11329, EC 4.99.1.9). Catalysed by protoporphyrin/coproporphyrin ferrochelatase: FECH.
(9) Fe-coproporphyrin III <=> Heme. Reaction R11522. No gene is listed for this step.

## Reaction sequence 95 (genes listed for only part of it)
(1) [Protein]-L-serine + UDP-N-acetyl-D-galactosamine <=> Tn antigen. UDP-N-acetyl-D-galactosamine + [Protein]-L-serine <=> UDP + Tn antigen (R05907, EC 2.4.1.41). Catalysed by polypeptide N-acetylgalactosaminyltransferase: GALNT3 (102417234), GALNT15 (102417460), GALNT10 (102420860), GALNTL6 (102424967), GALNT7 (102425283), GALNT6 (102425361), GALNTL5 (102426549), GALNT11 (102426862), GALNT17 (102428155), GALNT2 (102429674), GALNT8 (102430967), GALNT16 (102434399), GALNT18 (102435828), GALNT5 (102437896), GALNT14 (102440617), GALNT13 (102440815), GALNT1 (102443059), GALNT12 (102443340).
(2) Tn antigen <=> Thomsen-Friedenreich antigen. UDP-D-galactose + Tn antigen <=> UDP + Thomsen-Friedenreich antigen (R05908, EC 2.4.1.122). Catalysed by glycoprotein-N-acetylgalactosamine 3-beta-galactosyltransferase: C1GALT1 (102421329); C1GALT1-specific chaperone 1: C1GALT1C1 (102439167).
(3) Thomsen-Friedenreich antigen <=> (Gal)1 (GalNAc)1 (GlcNAc)1 (Ser/Thr)1. UDP-N-acetyl-D-glucosamine + Thomsen-Friedenreich antigen <=> UDP + G00025 (R05912, EC 2.4.1.102). Catalysed by beta-1,3-galactosyl-O-glycosyl-glycoprotein beta-1,6-N-acetylglucosaminyltransferase: GCNT1 (102422957); N-acetylglucosaminyltransferase 3, mucin type: GCNT3 (102422645); beta-1,6-N-acetylglucosaminyltransferase 4: GCNT4 (102437437).
(4) From the product of step 1: Tn antigen <=> (GalNAc)1 (GlcNAc)1 (Ser/Thr)1. Reaction R05909. No gene is listed for this step.
(5) (GalNAc)1 (GlcNAc)1 (Ser/Thr)1 <=> (GalNAc)1 (GlcNAc)2 (Ser/Thr)1. UDP-N-acetyl-D-glucosamine + G00028 <=> UDP + G00029 (R05915, EC 2.4.1.148). Catalysed by N-acetylglucosaminyltransferase 3, mucin type: GCNT3.
(6) From the product of step 1: Tn antigen <=> (GalNAc)1 (GlcNAc)1 (Ser/Thr)1. UDP-N-acetyl-D-glucosamine + Tn antigen <=> UDP + G00031 (R05910, EC 2.4.1.102). Catalysed by beta-1,3-galactosyl-O-glycosyl-glycoprotein beta-1,6-N-acetylglucosaminyltransferase: GCNT1.

## Reaction sequence 96 (genes listed for only part of it)
(1) L-Tyrosine <=> 3-(4-Hydroxyphenyl)pyruvate. L-Tyrosine + 2-Oxoglutarate <=> 3-(4-Hydroxyphenyl)pyruvate + L-Glutamate (R00734, EC 2.6.1.1, 2.6.1.5). Catalysed by tyrosine aminotransferase: TAT; aspartate aminotransferase, cytoplasmic: GOT1 (102422174), GOT1L1 (102434585); aspartate aminotransferase, mitochondrial: GOT2 (102424646). Alternatively: L-Tyrosine + H2O + Oxygen <=> 3-(4-Hydroxyphenyl)pyruvate + Ammonia + Hydrogen peroxide (R00729, EC 1.4.3.2). Catalysed by L-amino-acid oxidase: 102417897, IL4I1 (102425741).
(2) 3-(4-Hydroxyphenyl)pyruvate <=> Homogentisate. 3-(4-Hydroxyphenyl)pyruvate + Oxygen <=> Homogentisate + CO2 (R02521, EC 1.13.11.27). Catalysed by 4-hydroxyphenylpyruvate dioxygenase: HPD (102433416).
(3) Homogentisate <=> 4-Maleylacetoacetate. Homogentisate + Oxygen <=> 4-Maleylacetoacetate (R02519, EC 1.13.11.5). Catalysed by homogentisate 1,2-dioxygenase: HGD (102431378).
(4) 4-Maleylacetoacetate <=> 4-Fumarylacetoacetate (R03181, EC 5.2.1.2). Catalysed by maleylacetoacetate isomerase: GSTZ1 (102418436).
(5) 4-Fumarylacetoacetate <=> Acetoacetate + Fumarate. Reaction R01364. No gene is listed for this step.

## Reaction sequence 97
(1) Octanoyl-[acp] <=> [Lipoyl-carrier protein E2]-N6-octanoyl-L-lysine. Octanoyl-[acp] + Lipoyl-carrier protein E2 <=> [Lipoyl-carrier protein E2]-N6-octanoyl-L-lysine + Acyl-carrier protein (R12427, EC 2.3.1.181). Catalysed by lipoyltransferase 1: LIPT1.
(2) [Lipoyl-carrier protein E2]-N6-octanoyl-L-lysine <=> Enzyme N6-(dihydrolipoyl)lysine. [Lipoyl-carrier protein E2]-N6-octanoyl-L-lysine + [Fe-S] cluster scaffold protein carrying a [4Fe-4S]2+ cluster + 2 S-Adenosyl-L-methionine + 2 Reduced [2Fe-2S] ferredoxin + 8 H+ <=> Enzyme N6-(dihydrolipoyl)lysine + [Fe-S] cluster scaffold protein + 2 Hydrogen sulfide + 4 Fe2+ + 2 L-Methionine + 2 5'-Deoxyadenosine + 2 Oxidized [2Fe-2S] ferredoxin (R12423, EC 2.8.1.8). Catalysed by lipoyl synthase: LIAS.
(3) From the substrate of step 1: Octanoyl-[acp] <=> [Glycine cleavage system H]-N6-octanoyl-L-lysine. Reaction R12428 (LIPT2), as in step 1 of reaction sequence 68.
(4) [Glycine cleavage system H]-N6-octanoyl-L-lysine <=> Dihydrolipoylprotein. Reaction R12424 (LIAS), as in step 2 of reaction sequence 68.

## Reaction sequence 98 (genes listed for only part of it)
(1) Progesterone <=> 17alpha-Hydroxyprogesterone. Progesterone + [Reduced NADPH---hemoprotein reductase] + Oxygen <=> 17alpha-Hydroxyprogesterone + [Oxidized NADPH---hemoprotein reductase] + H2O (R02211, EC 1.14.14.19). Catalysed by steroid 17alpha-monooxygenase / 17alpha-hydroxyprogesterone deacetylase: 102417518.
(2) 17alpha-Hydroxyprogesterone <=> 11-Deoxycortisol. Reaction R03326. No gene is listed for this step.
(3) 11-Deoxycortisol <=> Cortisol. Reaction R02843. No gene is listed for this step.
(4) Cortisol <=> Cortisone. Cortisol + NAD+ <=> Cortisone + NADH + H+ (R02834, EC 1.1.1.-). Catalysed by corticosteroid 11-beta-dehydrogenase isozyme 2: HSD11B2 (102438657). Alternatively: Cortisol + NADP+ <=> Cortisone + NADPH + H+ (R02836, EC 1.1.1.146). Catalysed by corticosteroid 11-beta-dehydrogenase isozyme 1: HSD11B1L (102419340), HSD11B1 (102439972).

## Reaction sequence 99 (genes listed for only part of it)
(1) [Protein]-L-serine <=> (Xyl)1 (Ser)1. UDP-D-xylose + [Protein]-L-serine <=> UDP + G00154 (R05925, EC 2.4.2.26). Catalysed by protein xylosyltransferase: XYLT1 (102432666), XYLT2 (102440255).
(2) (Xyl)1 (Ser)1 <=> (Gal)1 (Xyl)1 (Ser)1. UDP-D-galactose + G00154 <=> UDP + G00155 (R05926, EC 2.4.1.133). Catalysed by xylosylprotein 4-beta-galactosyltransferase: B4GALT7 (102426437).
(3) (Gal)1 (Xyl)1 (Ser)1 <=> (Gal)2 (Xyl)1 (Ser)1. Reaction R05927. No gene is listed for this step.
(4) (Gal)2 (Xyl)1 (Ser)1 <=> (Gal)2 (GlcA)1 (Xyl)1 (Ser)1. UDP-D-glucuronate + G00156 <=> UDP + G00157 (R05928, EC 2.4.1.135). Catalysed by galactosylgalactosylxylosylprotein 3-beta-glucuronosyltransferase 3: B3GAT3 (102440153).

## Reaction sequence 100 (genes listed for only part of it)
(1) L-Tyrosine <=> 3,4-Dihydroxy-L-phenylalanine. L-Tyrosine + Oxygen <=> 3,4-Dihydroxy-L-phenylalanine + H2O (R00731, EC 1.14.18.1). Catalysed by tyrosinase: TYR (102430118).
(2) 3,4-Dihydroxy-L-phenylalanine <=> Dopamine. 3,4-Dihydroxy-L-phenylalanine <=> Dopamine + CO2 (R02080, EC 4.1.1.28). Catalysed by aromatic-L-amino-acid/L-tryptophan decarboxylase: DDC (102441909).
(3) Dopamine <=> L-Noradrenaline. Reaction R02535. No gene is listed for this step.
(4) L-Noradrenaline <=> L-Adrenaline. S-Adenosyl-L-methionine + L-Noradrenaline <=> S-Adenosyl-L-homocysteine + L-Adrenaline (R02533, EC 2.1.1.28). Catalysed by phenylethanolamine N-methyltransferase: PNMT (102427470).

## Reaction sequence 101 (genes listed for only part of it)
(1) Acetyl-CoA <=> Malonyl-CoA. ATP + Acetyl-CoA + HCO3- <=> ADP + Orthophosphate + Malonyl-CoA (R00742, EC 6.4.1.2). Catalysed by acetyl-CoA carboxylase / biotin carboxylase 2: ACACB (102439451); acetyl-CoA carboxylase / biotin carboxylase 1: ACACA (102441432).
(2) Malonyl-CoA <=> Malonyl-[acyl-carrier protein]. Malonyl-CoA + Acyl-carrier protein <=> CoA + Malonyl-[acyl-carrier protein] (R01626, EC 2.3.1.39). Catalysed by [acyl-carrier-protein] S-malonyltransferase: MCAT (102423978).
(3) From the substrate of step 1: Acetyl-CoA <=> Acetyl-[acyl-carrier protein]. Reaction R01624. No gene is listed for this step.
(4) Acetyl-[acyl-carrier protein] + Malonyl-[acyl-carrier protein] <=> Acetoacetyl-[acp]. Acetyl-[acyl-carrier protein] + Malonyl-[acyl-carrier protein] <=> Acetoacetyl-[acp] + CO2 + Acyl-carrier protein (R04355, EC 2.3.1.179). Catalysed by 3-oxoacyl-[acyl-carrier-protein] synthase II: OXSM (102425010).

## Reaction sequence 102 (genes listed for only part of it)
(1) L-Tryptophan <=> 5-Hydroxy-L-tryptophan. Tetrahydrobiopterin + L-Tryptophan + Oxygen <=> 5-Hydroxy-L-tryptophan + Dihydrobiopterin + H2O (R01814, EC 1.14.16.4). Catalysed by tryptophan 5-monooxygenase: TPH1 (102418890), TPH2 (102434305).
(2) 5-Hydroxy-L-tryptophan <=> Serotonin. 5-Hydroxy-L-tryptophan <=> Serotonin + CO2 (R02701, EC 4.1.1.28). Catalysed by aromatic-L-amino-acid/L-tryptophan decarboxylase: DDC.
(3) Serotonin <=> N-Acetylserotonin. Reaction R02911. No gene is listed for this step.
(4) N-Acetylserotonin <=> Melatonin. Reaction R03130. No gene is listed for this step.

## Reaction sequence 103 (genes listed for only part of it)
(1) N-Acylsphingosine <=> Galactosylceramide. UDP-alpha-D-galactose + N-Acylsphingosine <=> UDP + Galactosylceramide (R01500, EC 2.4.1.47). Catalysed by ceramide galactosyltransferase: UGT8 (102442855).
(2) Galactosylceramide <=> Sulfatide. Reaction R04017. No gene is listed for this step.
(3) New starting compound: 1-Alkyl-2-acylglycerol <=> Galactosyl-1-alkyl-2-acylglycerol. 1-Alkyl-2-acylglycerol + UDP-alpha-D-galactose <=> Galactosyl-1-alkyl-2-acylglycerol + UDP (R10804, EC 2.4.1.47). Catalysed by ceramide galactosyltransferase: UGT8.
(4) Galactosyl-1-alkyl-2-acylglycerol <=> Seminolipid. Reaction R10805. No gene is listed for this step.

## Reaction sequence 104 (genes listed for only part of it)
(1) Phosphatidate <=> CDP-diacylglycerol. CTP + Phosphatidate <=> Diphosphate + CDP-diacylglycerol (R01799, EC 2.7.7.41). Catalysed by phosphatidate cytidylyltransferase: CDS2 (102418479), CDS1 (102435076).
(2) CDP-diacylglycerol <=> Phosphatidylserine. Reaction R01800. No gene is listed for this step.
(3) Phosphatidylserine <=> Phosphatidylethanolamine. Phosphatidylserine <=> Phosphatidylethanolamine + CO2 (R02055, EC 4.1.1.65). Catalysed by phosphatidylserine decarboxylase: PISD (102439722).

## Further reactions
- Acetoacetyl-[acp] <=> (3R)-3-Hydroxybutanoyl-[acyl-carrier protein]. (3R)-3-Hydroxybutanoyl-[acyl-carrier protein] + NADP+ <=> Acetoacetyl-[acp] + NADPH + H+ (R04533, EC 1.1.1.-). Catalysed by carbonyl reductase 4 / 3-oxoacyl-[acyl-carrier protein] reductase beta subunit: 102418604, CBR4 (102419857).
- (3R)-3-Hydroxybutanoyl-[acyl-carrier protein] <=> But-2-enoyl-[acyl-carrier protein]. (3R)-3-Hydroxybutanoyl-[acyl-carrier protein] <=> But-2-enoyl-[acyl-carrier protein] + H2O (R04428, EC 4.2.1.-). Catalysed by 3-hydroxyacyl-thioester dehydratase, animal type: 111828449.
- But-2-enoyl-[acyl-carrier protein] <=> Butyryl-[acp]. Butyryl-[acp] + NADP+ <=> But-2-enoyl-[acyl-carrier protein] + NADPH + H+ (R04430, EC 1.3.1.-). Catalysed by mitochondrial enoyl-[acyl-carrier protein] reductase / trans-2-enoyl-CoA reductase: MECR.
- Butyryl-[acp] + Malonyl-[acyl-carrier protein] <=> 3-Oxohexanoyl-[acp]. Butyryl-[acp] + Malonyl-[acyl-carrier protein] <=> 3-Oxohexanoyl-[acp] + CO2 + Acyl-carrier protein (R04952, EC 2.3.1.179). Catalysed by 3-oxoacyl-[acyl-carrier-protein] synthase II: OXSM.
- 3-Oxohexanoyl-[acp] <=> (3R)-3-Hydroxyhexanoyl-[acyl-carrier protein]. (3R)-3-Hydroxyhexanoyl-[acyl-carrier protein] + NADP+ <=> 3-Oxohexanoyl-[acp] + NADPH + H+ (R04953, EC 1.1.1.-). Catalysed by carbonyl reductase 4 / 3-oxoacyl-[acyl-carrier protein] reductase beta subunit: 102418604, CBR4.
- (3R)-3-Hydroxyhexanoyl-[acyl-carrier protein] <=> trans-Hex-2-enoyl-[acp]. (3R)-3-Hydroxyhexanoyl-[acyl-carrier protein] <=> trans-Hex-2-enoyl-[acp] + H2O (R04954, EC 4.2.1.-). Catalysed by 3-hydroxyacyl-thioester dehydratase, animal type: 111828449.
- trans-Hex-2-enoyl-[acp] <=> Hexanoyl-[acp]. Hexanoyl-[acp] + NADP+ <=> trans-Hex-2-enoyl-[acp] + NADPH + H+ (R04956, EC 1.3.1.-). Catalysed by mitochondrial enoyl-[acyl-carrier protein] reductase / trans-2-enoyl-CoA reductase: MECR.
- Hexanoyl-[acp] + Malonyl-[acyl-carrier protein] <=> 3-Oxooctanoyl-[acp]. Hexanoyl-[acp] + Malonyl-[acyl-carrier protein] <=> 3-Oxooctanoyl-[acp] + CO2 + Acyl-carrier protein (R04957, EC 2.3.1.179). Catalysed by 3-oxoacyl-[acyl-carrier-protein] synthase II: OXSM.
- 3-Oxooctanoyl-[acp] <=> (3R)-3-Hydroxyoctanoyl-[acyl-carrier protein]. (3R)-3-Hydroxyoctanoyl-[acyl-carrier protein] + NADP+ <=> 3-Oxooctanoyl-[acp] + NADPH + H+ (R04536, EC 1.1.1.-). Catalysed by carbonyl reductase 4 / 3-oxoacyl-[acyl-carrier protein] reductase beta subunit: 102418604, CBR4.
- (3R)-3-Hydroxyoctanoyl-[acyl-carrier protein] <=> trans-Oct-2-enoyl-[acp]. (3R)-3-Hydroxyoctanoyl-[acyl-carrier protein] <=> trans-Oct-2-enoyl-[acp] + H2O (R04537, EC 4.2.1.-). Catalysed by 3-hydroxyacyl-thioester dehydratase, animal type: 111828449.
- trans-Oct-2-enoyl-[acp] <=> Octanoyl-[acp]. Octanoyl-[acp] + NADP+ <=> trans-Oct-2-enoyl-[acp] + NADPH + H+ (R04959, EC 1.3.1.-). Catalysed by mitochondrial enoyl-[acyl-carrier protein] reductase / trans-2-enoyl-CoA reductase: MECR.
- Octanoyl-[acp] + Malonyl-[acyl-carrier protein] <=> 3-Oxodecanoyl-[acp]. Octanoyl-[acp] + Malonyl-[acyl-carrier protein] <=> 3-Oxodecanoyl-[acp] + CO2 + Acyl-carrier protein (R04960, EC 2.3.1.179). Catalysed by 3-oxoacyl-[acyl-carrier-protein] synthase II: OXSM.
- 3-Oxodecanoyl-[acp] <=> (3R)-3-Hydroxydecanoyl-[acyl-carrier protein]. (3R)-3-Hydroxydecanoyl-[acyl-carrier protein] + NADP+ <=> 3-Oxodecanoyl-[acp] + NADPH (R04534, EC 1.1.1.-). Catalysed by carbonyl reductase 4 / 3-oxoacyl-[acyl-carrier protein] reductase beta subunit: 102418604, CBR4.
- (3R)-3-Hydroxydecanoyl-[acyl-carrier protein] <=> trans-Dec-2-enoyl-[acp]. (3R)-3-Hydroxydecanoyl-[acyl-carrier protein] <=> trans-Dec-2-enoyl-[acp] + H2O (R04535, EC 4.2.1.-). Catalysed by 3-hydroxyacyl-thioester dehydratase, animal type: 111828449.
- trans-Dec-2-enoyl-[acp] <=> Decanoyl-[acp]. Decanoyl-[acp] + NADP+ <=> trans-Dec-2-enoyl-[acp] + NADPH + H+ (R04962, EC 1.3.1.-). Catalysed by mitochondrial enoyl-[acyl-carrier protein] reductase / trans-2-enoyl-CoA reductase: MECR.
- Decanoyl-[acp] + Malonyl-[acyl-carrier protein] <=> 3-Oxododecanoyl-[acp]. Decanoyl-[acp] + Malonyl-[acyl-carrier protein] <=> 3-Oxododecanoyl-[acp] + CO2 + Acyl-carrier protein (R04963, EC 2.3.1.179). Catalysed by 3-oxoacyl-[acyl-carrier-protein] synthase II: OXSM.
- 3-Oxododecanoyl-[acp] <=> (3R)-3-Hydroxydodecanoyl-[acyl-carrier protein]. (3R)-3-Hydroxydodecanoyl-[acyl-carrier protein] + NADP+ <=> 3-Oxododecanoyl-[acp] + NADPH + H+ (R04964, EC 1.1.1.-). Catalysed by carbonyl reductase 4 / 3-oxoacyl-[acyl-carrier protein] reductase beta subunit: 102418604, CBR4.
- (3R)-3-Hydroxydodecanoyl-[acyl-carrier protein] <=> trans-Dodec-2-enoyl-[acp]. (3R)-3-Hydroxydodecanoyl-[acyl-carrier protein] <=> trans-Dodec-2-enoyl-[acp] + H2O (R04965, EC 4.2.1.-). Catalysed by 3-hydroxyacyl-thioester dehydratase, animal type: 111828449.
- trans-Dodec-2-enoyl-[acp] <=> Dodecanoyl-[acyl-carrier protein]. Dodecanoyl-[acyl-carrier protein] + NADP+ <=> trans-Dodec-2-enoyl-[acp] + NADPH + H+ (R04725, EC 1.3.1.-). Catalysed by mitochondrial enoyl-[acyl-carrier protein] reductase / trans-2-enoyl-CoA reductase: MECR.
- Dodecanoyl-[acyl-carrier protein] + Malonyl-[acyl-carrier protein] <=> 3-Oxotetradecanoyl-[acp]. Dodecanoyl-[acyl-carrier protein] + Malonyl-[acyl-carrier protein] <=> 3-Oxotetradecanoyl-[acp] + CO2 + Acyl-carrier protein (R04726, EC 2.3.1.179). Catalysed by 3-oxoacyl-[acyl-carrier-protein] synthase II: OXSM.
- 3-Oxotetradecanoyl-[acp] <=> (3R)-3-Hydroxytetradecanoyl-[acyl-carrier protein]. (3R)-3-Hydroxytetradecanoyl-[acyl-carrier protein] + NADP+ <=> 3-Oxotetradecanoyl-[acp] + NADPH + H+ (R04566, EC 1.1.1.-). Catalysed by carbonyl reductase 4 / 3-oxoacyl-[acyl-carrier protein] reductase beta subunit: 102418604, CBR4.
- (3R)-3-Hydroxytetradecanoyl-[acyl-carrier protein] <=> trans-Tetradec-2-enoyl-[acp]. (3R)-3-Hydroxytetradecanoyl-[acyl-carrier protein] <=> trans-Tetradec-2-enoyl-[acp] + H2O (R04568, EC 4.2.1.-). Catalysed by 3-hydroxyacyl-thioester dehydratase, animal type: 111828449.
- trans-Tetradec-2-enoyl-[acp] <=> Tetradecanoyl-[acp]. Tetradecanoyl-[acp] + NADP+ <=> trans-Tetradec-2-enoyl-[acp] + NADPH + H+ (R04967, EC 1.3.1.-). Catalysed by mitochondrial enoyl-[acyl-carrier protein] reductase / trans-2-enoyl-CoA reductase: MECR.
- Tetradecanoyl-[acp] + Malonyl-[acyl-carrier protein] <=> 3-Oxohexadecanoyl-[acp]. Tetradecanoyl-[acp] + Malonyl-[acyl-carrier protein] <=> 3-Oxohexadecanoyl-[acp] + CO2 + Acyl-carrier protein (R04968, EC 2.3.1.179). Catalysed by 3-oxoacyl-[acyl-carrier-protein] synthase II: OXSM.
- 3-Oxohexadecanoyl-[acp] <=> (3R)-3-Hydroxypalmitoyl-[acyl-carrier protein]. (3R)-3-Hydroxypalmitoyl-[acyl-carrier protein] + NADP+ <=> 3-Oxohexadecanoyl-[acp] + NADPH + H+ (R04543, EC 1.1.1.-). Catalysed by carbonyl reductase 4 / 3-oxoacyl-[acyl-carrier protein] reductase beta subunit: 102418604, CBR4.
- (3R)-3-Hydroxypalmitoyl-[acyl-carrier protein] <=> trans-Hexadec-2-enoyl-[acp]. (3R)-3-Hydroxypalmitoyl-[acyl-carrier protein] <=> trans-Hexadec-2-enoyl-[acp] + H2O (R04544, EC 4.2.1.-). Catalysed by 3-hydroxyacyl-thioester dehydratase, animal type: 111828449.
- trans-Hexadec-2-enoyl-[acp] <=> Hexadecanoyl-[acp]. Hexadecanoyl-[acp] + NADP+ <=> trans-Hexadec-2-enoyl-[acp] + NADPH + H+ (R04970, EC 1.3.1.-). Catalysed by mitochondrial enoyl-[acyl-carrier protein] reductase / trans-2-enoyl-CoA reductase: MECR.
- Obtusifoliol <=> 4alpha-Methyl-5alpha-ergosta-8,14,24(28)-trien-3beta-ol. Obtusifoliol + 3 [Reduced NADPH---hemoprotein reductase] + 3 Oxygen <=> 4alpha-Methyl-5alpha-ergosta-8,14,24(28)-trien-3beta-ol + Formate + 3 [Oxidized NADPH---hemoprotein reductase] + 4 H2O (R05731, EC 1.14.14.154). Catalysed by sterol 14alpha-demethylase: 102427291.
- 4alpha-Methyl-5alpha-ergosta-8,14,24(28)-trien-3beta-ol <=> 4alpha-Methylfecosterol. 4alpha-Methyl-5alpha-ergosta-8,14,24(28)-trien-3beta-ol + NADPH + H+ <=> 4alpha-Methylfecosterol + NADP+ (R07483, EC 1.3.1.70). Catalysed by Delta14-sterol reductase: TM7SF2.
- 4alpha-Methylfecosterol <=> 24-Methylenelophenol (R07484, EC 5.3.3.5). Catalysed by cholestenol Delta-isomerase: EBP.
- Delta7-Avenasterol <=> 5-Dehydroavenasterol. Delta7-Avenasterol + 2 Ferrocytochrome b5 + Oxygen + 2 H+ <=> 5-Dehydroavenasterol + 2 Ferricytochrome b5 + 2 H2O (R07486, EC 1.14.19.20). Catalysed by Delta7-sterol 5-desaturase: SC5D.
- 5-Dehydroavenasterol <=> Isofucosterol (R07487, EC 1.3.1.21). Catalysed by 7-dehydrocholesterol reductase: DHCR7.
- Isofucosterol <=> beta-Sitosterol. Isofucosterol + NADPH + H+ <=> beta-Sitosterol + NADP+ (R07488, EC 1.3.1.-). Catalysed by Delta24-sterol reductase: DHCR24.
- Episterol <=> 5-Dehydroepisterol. Episterol + 2 Ferrocytochrome b5 + Oxygen + 2 H+ <=> 5-Dehydroepisterol + 2 Ferricytochrome b5 + 2 H2O (R07491, EC 1.14.19.20). Catalysed by Delta7-sterol 5-desaturase: SC5D.
- 5-Dehydroepisterol <=> 24-Methylenecholesterol (R07492, EC 1.3.1.21). Catalysed by 7-dehydrocholesterol reductase: DHCR7.
- 24-Methylenecholesterol <=> Campesterol. 24-Methylenecholesterol + NADPH + H+ <=> Campesterol + NADP+ (R07493, EC 1.3.1.-). Catalysed by Delta24-sterol reductase: DHCR24.
- (3S)-Citramalyl-CoA <=> Acetyl-CoA + Pyruvate (R00237, EC 4.1.3.25). Catalysed by (S)-citramalyl-CoA lyase: CLYBL (102436718).
- OPC8-CoA <=> trans-2-Enoyl-OPC8-CoA. OPC8-CoA + FAD <=> trans-2-Enoyl-OPC8-CoA + FADH2 (R07888, EC 1.3.3.6). Catalysed by acyl-CoA oxidase: ACOX1.
- 3-Oxo-OPC8-CoA <=> OPC6-CoA. OPC6-CoA + Acetyl-CoA <=> CoA + 3-Oxo-OPC8-CoA (R07891, EC 2.3.1.16). Catalysed by acetyl-CoA acyltransferase 1: ACAA1.
- OPC6-CoA <=> trans-2-Enoyl-OPC6-CoA. OPC6-CoA + FAD <=> trans-2-Enoyl-OPC6-CoA + FADH2 (R07892, EC 1.3.3.6). Catalysed by acyl-CoA oxidase: ACOX1.
- 3-Oxo-OPC6-CoA <=> OPC4-CoA. OPC4-CoA + Acetyl-CoA <=> CoA + 3-Oxo-OPC6-CoA (R07895, EC 2.3.1.16). Catalysed by acetyl-CoA acyltransferase 1: ACAA1.
- OPC4-CoA <=> trans-2-Enoyl-OPC4-CoA. OPC4-CoA + FAD <=> trans-2-Enoyl-OPC4-CoA + FADH2 (R07896, EC 1.3.3.6). Catalysed by acyl-CoA oxidase: ACOX1.
- 3-Oxo-OPC4-CoA <=> (+)-7-Isojasmonic acid CoA. (+)-7-Isojasmonic acid CoA + Acetyl-CoA <=> CoA + 3-Oxo-OPC4-CoA (R07899, EC 2.3.1.16). Catalysed by acetyl-CoA acyltransferase 1: ACAA1.
- Pyruvate <=> Oxaloacetate. ATP + Pyruvate + HCO3- <=> ADP + Orthophosphate + Oxaloacetate (R00344, EC 6.4.1.1). Catalysed by pyruvate carboxylase: PC (102418605).
- Citrate <=> Acetyl-CoA. ATP + Citrate + CoA <=> ADP + Orthophosphate + Acetyl-CoA + Oxaloacetate (R00352, EC 2.3.3.8). Catalysed by ATP citrate (pro-S)-lyase: ACLY (102431689).
- (2S)-Ethylmalonyl-CoA <=> (2R)-Ethylmalonyl-CoA (R09979, EC 5.1.99.1). Catalysed by methylmalonyl-CoA/ethylmalonyl-CoA epimerase: 102422453, 102430839.

This pathway is Metabolic pathways - Myotis lucifugus (little brown bat).
KEGG pathway mlf01100
